Organism: Mus musculus
Category: Metabolic
Propagated by homology from PW024608

Reactions among these elements:
1. Dihydroxyacetone phosphate + NADH => Glycerol 3-phosphate + NAD; catalyst: Glycerol-3-phosphate dehydrogenase [NAD(+)], cytoplasmic (Gpd1)
2. Erucoyl-CoA + Glycerol 3-phosphate => Coenzyme A + LysoPA(22:1(13Z)/0:0); catalyst: Glycerol-3-phosphate acyltransferase (Gpam)
3. LysoPA(22:1(13Z)/0:0) + Eicosatetraenoyl-CoA => Coenzyme A + PA(22:1(13Z)/20:4(8Z,11Z,14Z,17Z)); catalyst: 1-Acyl-sn-glycerol-3-phosphate acyltransferase
4. PA(22:1(13Z)/20:4(8Z,11Z,14Z,17Z)) + Water => DG(22:1(13Z)/20:4(8Z,11Z,14Z,17Z)/0:0) + Phosphate; catalyst: Phosphatidate phosphatase
5. DG(22:1(13Z)/20:4(8Z,11Z,14Z,17Z)/0:0) + Clupanodonoyl-CoA => TG(22:1(13Z)/20:4(8Z,11Z,14Z,17Z)/22:5(7Z,10Z,13Z,16Z,19Z)) + Coenzyme A; catalyst: Diacylglycerol O-acyltransferase

Proteins:
Glycerol-3-phosphate dehydrogenase [NAD(+)], cytoplasmic (Gpd1, P13707); Glycerol-3-phosphate dehydrogenase [NAD(+)], cytoplasmic (Gpd1, Q5DTS5); Glycerol-3-phosphate acyltransferase; 1-acyl-sn-glycerol-3-phosphate acyltransferase

Genes in the diagram:
Gpam, Agpat1, Lpin1, Dgat1

Metabolites:
Clupanodonoyl-CoA; Coenzyme A; DG(22:1(13Z)/20:4(8Z,11Z,14Z,17Z)/0:0); Dihydroxyacetone phosphate; Eicosatetraenoyl-CoA; Erucoyl-CoA; Glycerol 3-phosphate; Hydrogen Ion; LysoPA(22:1(13Z)/0:0); NAD; NADH; PA(22:1(13Z)/20:4(8Z,11Z,14Z,17Z)); Phosphate; TG(22:1(13Z)/20:4(8Z,11Z,14Z,17Z)/22:5(7Z,10Z,13Z,16Z,19Z)); Water

Description:
A triglyceride (TG, triacylglycerol, TAG, or triacylglyceride) is an ester derived from glycerol and three fatty acids. Triglycerides are the main constituents of body fat in humans and other animals, as well as vegetable fat. They are also present in the blood to enable the bidirectional transference of adipose fat and blood glucose from the liver, and are a major component of human skin oils. (Wikipedia) De novo biosynthesis of triglycerides is also known as the phosphatidic acid pathway, and it is mainly associated with the liver and adipose tissue. All membrane-localized enzymes are coloured dark green in the image. First, dihydroxyacetone phosphate (or glycerone phosphate) from glycolysis is used by the cytosolic enzyme glycerol-3-phosphate dehydrogenase [NAD(+)] to synthesize sn-glycerol 3-phosphate. Second, the mitochondrial outer membrane enzyme glycerol-3-phosphate acyltransferase esterifies an acyl-group to the sn-1 position of sn-glycerol 3-phosphate to form 1-acyl-sn-glycerol 3-phosphate (lysophosphatidic acid or LPA). The next three steps are localized to the endoplasmic reticulum membrane. The enzyme 1-acyl-sn-glycerol-3-phosphate acyltransferase converts LPA into phosphatidic acid (1,2-diacyl-sn-glycerol 3-phosphate) by esterifying an acyl-group to the sn-2 position of the glycerol backbone. Next, magnesium-dependent phosphatidate phosphatase catalyzes the conversion of phosphatidic acid into diacylglycerol. Last, the enzyme diacylglycerol O-acyltransferase synthesizes triacylglycerol from diacylglycerol and a fatty acyl-CoA.

Pathway: De Novo Triacylglycerol Biosynthesis TG(22:1(13Z)/20:4(8Z,11Z,14Z,17Z)/22:5(7Z,10Z,13Z,16Z,19Z)) (PW138740)